99656.0 (lanl/friendlyNets): Terpenoid backbone biosynthesis
Organism: [Clostridium] fimetarium
12 reactions and 7 genes.
The model file names no subsystems; reactions are grouped by the subsystem or pathway that their identifiers have in BiGG, VMH, KEGG or MetaCyc, so a group may be only a fragment of its pathway.

1. 1-Deoxy-D-xylulose-5-phosphate isomeroreductase (rxn03958_c0), EC 1.1.1.267
   NADP + 2-C-methyl-D-erythritol4-phosphate ⇌ NADPH + H+ + 1-deoxy-D-xylulose5-phosphate  (cytosol)
   Genes: MCM1406104.1

2. CTP: 2-C-Methyl-D-erythritol 4-phosphate cytidylyltransferase (rxn03907_c0), EC 2.7.7.60
   CTP + 2-C-methyl-D-erythritol4-phosphate → PPi + 4--cytidine5-diphospho-2-C-methyl-D-erythritol  (cytosol)
   Genes: MCM1405537.1 or MCM1405147.1

3. ATP:4-(Cytidine 5'-diphospho)-2-C-methyl-D-erythritol 2-phosphotransferase (rxn03908_c0), EC 2.7.1.148
   4--cytidine5-diphospho-2-C-methyl-D-erythritol + ATP → ADP + H+ + 2-phospho-4--cytidine5-diphospho-2-C-methyl-D-erythritol  (cytosol)
   Genes: MCM1405667.1

4. 2-Phospho-4-(cytidine 5'-diphospho)-2-C-methyl-D-erythritol CMP-lyase (cyclizing) (rxn03910_c0), EC 4.6.1.12
   2-phospho-4--cytidine5-diphospho-2-C-methyl-D-erythritol ⇌ CMP + 2-C-methyl-D-erythritol2-4-cyclodiphosphate  (cytosol)
   Genes: MCM1406031.1

5. (E)-4-hydroxy-3-methylbut-2-en-1-yl-diphosphate:oxidized ferredoxinoxidoreductase (hydrating) (rxn14070_c0), EC 1.17.7.1
   2 H+ + 2-C-methyl-D-erythritol2-4-cyclodiphosphate + 2 Reducedferredoxin → H2O + 1-Hydroxy-2-methyl-2-butenyl 4-diphosphate + 2 Oxidizedferredoxin  (cytosol)

6. 1-hydroxy-2-methyl-2-(E)-butenyl 4-diphosphate reductase (dmpp) (rxn08352_c0), EC 1.17.1.2
   NADH + H+ + 1-Hydroxy-2-methyl-2-butenyl 4-diphosphate → DMAPP + H2O + NAD  (cytosol)
   Genes: MCM1405321.1

7. Dimethylallyl-diphosphate:isopentenyl-diphosphate (rxn01213_c0), EC 2.5.1.1
   Isopentenyldiphosphate + DMAPP → Geranyldiphosphate + PPi + H+  (cytosol)

8. Geranyl-diphosphate:isopentenyl-diphosphate geranyltrans-transferase (rxn01466_c0), EC 2.5.1.10
   Isopentenyldiphosphate + Geranyldiphosphate → PPi + H+ + Farnesyldiphosphate  (cytosol)

9. trans,trans-Farnesyl-diphosphate:isopentenyl-diphosphate farnesyltranstransferase (rxn01486_c0), EC 2.5.1.29
   Isopentenyldiphosphate + Farnesyldiphosphate → Geranylgeranyl diphosphate + PPi + H+  (cytosol)
   Genes: MCM1406096.1

10. (2E,6E)-farnesyl-diphosphate:isopentenyl-diphosphate farnesyltranstransferase (adding 4 isopentenyl units) (rxn16108_c0), EC 2.5.1.30
   4 Isopentenyldiphosphate + Farnesyldiphosphate → 4 PPi + 4 H+ + all-trans-Heptaprenyl diphosphate  (cytosol)

11. isopentenyl-diphosphate:NAD(P)+ oxidoreductase (rxn04113_c0), EC 1.17.1.2
   NADPH + H+ + 1-Hydroxy-2-methyl-2-butenyl 4-diphosphate → H2O + NADP + Isopentenyldiphosphate  (cytosol)
   Genes: MCM1405321.1

12. (2E,6E)-farnesyl-diphosphate:isopentenyl-diphosphate cistransferase (adding 8 isopentenyl units) (rxn04308_c0), EC 2.5.1.31
   7 Isopentenyldiphosphate + trans,trans,cis-Geranylgeranyl diphosphate → 7 PPi + 7 H+ + Bactoprenyl diphosphate  (cytosol)

Genes: MCM1406096.1, MCM1406104.1, MCM1406031.1, MCM1405667.1, MCM1405321.1, MCM1405537.1, MCM1405147.1